Lipopolysaccharide biosynthesis in an organism or community that the file does not name
Subsystem of gapfilled_cpd00149_c0 (C-CoMP-STC/GEM-mit1002), a genome-scale metabolic model of an organism or community that the file does not name. It holds 13 reactions and 13 genes.
The model file names no subsystems; reactions are grouped by the subsystem or pathway that their identifiers have in BiGG, VMH, KEGG or MetaCyc, so a group may be only a fragment of its pathway.

reaction | equation | compartment | EC | gene rule | PMID
rxn02331_c0: phosphoenolpyruvate:D-arabinose-5-phosphate C-(1-carboxyvinyl)transferase (phosphate-hydrolysing, 2-carboxy-2-oxoethyl-forming) | H2O + Phosphoenolpyruvate + D-Arabinose5-phosphate => Phosphate + 3-Deoxy-D-manno-octulosonate8-phosphate | cytosol | 2.5.1.55, 4.1.2.16 | 1456 | -
rxn02404_c0: 3-Deoxy-D-manno-octulosonate-8-phosphate 8-phosphohydrolase | H2O + 3-Deoxy-D-manno-octulosonate8-phosphate => Phosphate + KDO | cytosol | 3.1.3.45 | 811 | -
rxn02405_c0: CTP:3-deoxy-D-manno-octulosonate cytidylyltransferase | CTP + KDO => PPi + H+ + CMP-KDO | cytosol | 2.7.7.38 | 1851 | -
rxn03439_c0: CMP-3-deoxy-D-manno-oct-2-ulosonate:(KDO)-lipid IVA 3-deoxy-D-manno-oct-2-ulosonate transferase | CMP-KDO + KDO-lipid IV(A) <=> CMP + H+ + kdo2-lipid iva | cytosol | 2.4.99.13 | 378 | -
rxn06865_c0: Endotoxin Synthesis (lauroyl transferase) | kdo2-lipid iva + Dodecanoyl-ACP => Lauroyl-KDO2-lipid IV(A) + ACP | cytosol | 2.3.1.-, 2.3.1.241 | 2781 | -
rxn03182_c0: CMP-3-deoxy-D-manno-oct-2-ulosonate:lipid IVA 3-deoxy-D-manno-oct-2-ulosonate transferase | CMP-KDO + Lipid IV(A) <=> CMP + H+ + KDO-lipid IV(A) | cytosol | 2.4.99.12 | 378 | -
rxn16609_c0: ATP:(KDO)-lipid IVA 3-deoxy-alpha-D-manno-oct-2-ulopyranose 4-phosphotransferase | ATP + KDO-lipid IV(A) => ADP + H+ + 4-O-Phospho-alpha-Kdo-(2->6)-lipid IVA | cytosol | 2.7.1.166 | 55 | -
rxn06729_c0: (R)-3-Hydroxytetradecanoly-[acyl-carrier-protein]:UDP-N-acetyl-glucosamine 3-O-(3-hydroxytetradecanoyl)transferase | UDP-N-acetylglucosamine + H+ + HMA => UDP-3-O-(beta-hydroxymyristoyl)-N-acetylglucosamine + ACP | cytosol | 2.3.1.129 | 989 or 1665 | -
rxn03146_c0: UDP-3-O-[(3R)-3-hydroxymyristoyl]-N-acetylglucosamine amidohydrolase | H2O + UDP-3-O-(beta-hydroxymyristoyl)-N-acetylglucosamine <=> Acetate + UDP-3-O-(beta-hydroxymyristoyl)-D-glucosamine | cytosol | 3.5.1.108 | 2916 | -
rxn06723_c0: (3R)-3-hydroxymyristoyl-[acyl-carrier protein]:UDP-3-O-[(3R)-3-hydroxymyristoyl]-alpha-D-glucosamine N-acetyltransferase | UDP-3-O-(beta-hydroxymyristoyl)-D-glucosamine + HMA => UDP-2,3-bis(3-hydroxytetradecanoyl)glucosamine + ACP | cytosol | 2.3.1.191 | 2613 | -
rxn03159_c0: UDP-2,3-bis(3-hydroxytetradecanoyl)glucosamine:2,3-bis-(3-hydroxytetradecanoyl)-alpha-D-glucosaminyl-1-phosphate 2,3-bis(3-hydroxytetradecanoyl)-glucosaminyltransferase | UDP-2,3-bis(3-hydroxytetradecanoyl)glucosamine + Lipid X <=> UDP + Lipid A disaccharide | cytosol | 2.4.1.182 | 990 | -
rxn03181_c0: ATP:2,3,2',3'-tetrakis(3-hydroxytetradecanoyl)-D-glucosaminyl-beta-D-1,6-glucosaminyl-alpha-phosphate 4-O'-phosphotransferase | ATP + Lipid A disaccharide => ADP + H+ + Lipid IV(A) | cytosol | 2.7.1.130 | 1849 | -
rxn03130_c0: UDP-2,3-bis[(3R)-3-hydroxymyristoyl]-alpha-D-glucosamine 2,3-bis[(3R)-3-hydroxymyristoyl]-beta-D-glucosaminyl 1-phosphate phosphohydrolase | H2O + UDP-2,3-bis(3-hydroxytetradecanoyl)glucosamine => 2 H+ + UMP + Lipid X | cytosol | 3.6.1.54 | 2417 | -

Genes: 1849, 1456, 811, 990, 2613, 2916, 1851, 2781, 378, 989, 1665, 2417, 55